One subsystem of KBase model GCF_000266945.1, a genome-scale metabolic model of Desulfomonile tiedjei DSM 6799: 18 reactions and 28 genes.
The model file names no subsystems; reactions are grouped by the subsystem or pathway that their identifiers have in BiGG, VMH, KEGG or MetaCyc, so a group may be only a fragment of its pathway.

1. (S)-3-Hydroxyhexadecanoyl-CoA:NAD+ oxidoreductase, EC 1.1.1.211, 1.1.1.35
   NAD + (S)-3-Hydroxyhexadecanoyl-CoA <=> NADH + H+ + 3-Oxopalmitoyl-CoA  (cytosol)
   Genes: DESTI_RS10820 and DESTI_RS14685 and DESTI_RS10720 and DESTI_RS07895 and DESTI_RS26910
   KEGG R04737

2. myristoyl-CoA:acetylCoA C-myristoyltransferase, EC 2.3.1.155, 2.3.1.16
   Acetyl-CoA + Myristoyl-CoA <=> CoA + 3-Oxopalmitoyl-CoA  (cytosol)
   Genes: DESTI_RS26900 or (DESTI_RS06840 and DESTI_RS04010 and DESTI_RS10725 and DESTI_RS12235 and DESTI_RS18555 and DESTI_RS10825 and DESTI_RS00950 and DESTI_RS08830 and DESTI_RS11265 and DESTI_RS08185 and DESTI_RS07900 and DESTI_RS24990)
   KEGG R03991

3. Hexanoyl-CoA:acetyl-CoA C-acyltransferase, EC 2.3.1.16
   Acetyl-CoA + Hexanoyl-CoA <=> CoA + 3-Oxooctanoyl-CoA  (cytosol)
   Genes: DESTI_RS26900 or (DESTI_RS06840 and DESTI_RS04010 and DESTI_RS10725 and DESTI_RS12235 and DESTI_RS18555 and DESTI_RS10825 and DESTI_RS00950 and DESTI_RS08830 and DESTI_RS11265 and DESTI_RS08185 and DESTI_RS07900 and DESTI_RS24990)
   KEGG R04747

4. (S)-Hydroxyoctanoyl-CoA:NAD+ oxidoreductase, EC 1.1.1.211, 1.1.1.35
   NAD + (S)-Hydroxyoctanoyl-CoA <=> NADH + H+ + 3-Oxooctanoyl-CoA  (cytosol)
   Genes: DESTI_RS10820 and DESTI_RS14685 and DESTI_RS10720 and DESTI_RS07895 and DESTI_RS26910
   KEGG R04745

5. (S)-Hydroxydecanoyl-CoA hydro-lyase, EC 4.2.1.17, 4.2.1.74
   (S)-Hydroxydecanoyl-CoA <=> H2O + (2E)-Decenoyl-CoA  (cytosol)
   Genes: DESTI_RS24870 and DESTI_RS14685 and DESTI_RS07400 and DESTI_RS05925 and DESTI_RS00370 and DESTI_RS11260 and DESTI_RS10720 and DESTI_RS14960 and DESTI_RS07580 and DESTI_RS28585 and DESTI_RS07395
   KEGG R04744

6. (S)-3-Hydroxydodecanoyl-CoA hydro-lyase, EC 4.2.1.17, 4.2.1.74
   (S)-3-Hydroxydodecanoyl-CoA <=> H2O + (2E)-Dodecenoyl-CoA  (cytosol)
   Genes: DESTI_RS24870 and DESTI_RS14685 and DESTI_RS07400 and DESTI_RS05925 and DESTI_RS00370 and DESTI_RS11260 and DESTI_RS10720 and DESTI_RS14960 and DESTI_RS07580 and DESTI_RS28585 and DESTI_RS07395
   KEGG R04170

7. (S)-3-Hydroxytetradecanoyl-CoA:NAD+ oxidoreductase, EC 1.1.1.211, 1.1.1.35
   NAD + (S)-3-Hydroxytetradecanoyl-CoA <=> NADH + H+ + 3-Oxotetradecanoyl-CoA  (cytosol)
   Genes: DESTI_RS10820 and DESTI_RS14685 and DESTI_RS10720 and DESTI_RS07895 and DESTI_RS26910
   KEGG R04739

8. Lauroyl-CoA:acetyl-CoA C-acyltransferase, EC 2.3.1.16
   Acetyl-CoA + Lauroyl-CoA <=> CoA + 3-Oxotetradecanoyl-CoA  (cytosol)
   Genes: DESTI_RS26900 or (DESTI_RS06840 and DESTI_RS04010 and DESTI_RS10725 and DESTI_RS12235 and DESTI_RS18555 and DESTI_RS00950 and DESTI_RS08830 and DESTI_RS10825 and DESTI_RS11265 and DESTI_RS08185 and DESTI_RS07900 and DESTI_RS24990)
   KEGG R03858

9. (S)-3-Hydroxyhexadecanoyl-CoA hydro-lyase, EC 4.2.1.17, 4.2.1.74
   (S)-3-Hydroxyhexadecanoyl-CoA <=> H2O + (2E)-Hexadecenoyl-CoA  (cytosol)
   Genes: DESTI_RS14685 and DESTI_RS07400 and DESTI_RS24870 and DESTI_RS05925 and DESTI_RS00370 and DESTI_RS11260 and DESTI_RS10720 and DESTI_RS14960 and DESTI_RS07580 and DESTI_RS28585 and DESTI_RS07395
   KEGG R04738

10. (S)-Hydroxydecanoyl-CoA:NAD+ oxidoreductase, EC 1.1.1.211, 1.1.1.35
   NAD + (S)-Hydroxydecanoyl-CoA <=> NADH + H+ + 3-Oxodecanoyl-CoA  (cytosol)
   Genes: DESTI_RS10820 and DESTI_RS14685 and DESTI_RS10720 and DESTI_RS07895 and DESTI_RS26910
   KEGG R04743

11. Octanoyl-CoA:acetyl-CoA C-acyltransferase, EC 2.3.1.16
   Acetyl-CoA + Octanoyl-CoA <=> CoA + 3-Oxodecanoyl-CoA  (cytosol)
   Genes: DESTI_RS26900 or (DESTI_RS06840 and DESTI_RS04010 and DESTI_RS10725 and DESTI_RS12235 and DESTI_RS18555 and DESTI_RS10825 and DESTI_RS00950 and DESTI_RS08830 and DESTI_RS11265 and DESTI_RS08185 and DESTI_RS07900 and DESTI_RS24990)
   KEGG R03778

12. (S)-Hydroxyoctanoyl-CoA hydro-lyase, EC 4.2.1.17, 4.2.1.74
   (S)-Hydroxyoctanoyl-CoA <=> H2O + (2E)-Octenoyl-CoA  (cytosol)
   Genes: DESTI_RS14685 and DESTI_RS07400 and DESTI_RS24870 and DESTI_RS05925 and DESTI_RS00370 and DESTI_RS11260 and DESTI_RS10720 and DESTI_RS14960 and DESTI_RS07580 and DESTI_RS28585 and DESTI_RS07395
   KEGG R04746

13. Decanoyl-CoA:acetyl-CoA C-acyltransferase, EC 2.3.1.16
   Acetyl-CoA + Decanoyl-CoA <=> CoA + 3-Oxododecanoyl-CoA  (cytosol)
   Genes: DESTI_RS26900 or (DESTI_RS06840 and DESTI_RS04010 and DESTI_RS10825 and DESTI_RS12235 and DESTI_RS08830 and DESTI_RS00950 and DESTI_RS18555 and DESTI_RS10725 and DESTI_RS11265 and DESTI_RS08185 and DESTI_RS07900 and DESTI_RS24990)
   KEGG R04742

14. (S)-3-Hydroxydodecanoyl-CoA:NAD+ oxidoreductase, EC 1.1.1.211, 1.1.1.35
   NAD + (S)-3-Hydroxydodecanoyl-CoA <=> NADH + H+ + 3-Oxododecanoyl-CoA  (cytosol)
   Genes: DESTI_RS10820 and DESTI_RS14685 and DESTI_RS10720 and DESTI_RS07895 and DESTI_RS26910
   KEGG R04741

15. (S)-Hydroxyhexanoyl-CoA:NAD+ oxidoreductase, EC 1.1.1.211, 1.1.1.35
   NAD + (S)-Hydroxyhexanoyl-CoA <=> NADH + H+ + 3-Oxohexanoyl-CoA  (cytosol)
   Genes: DESTI_RS10820 and DESTI_RS14685 and DESTI_RS10720 and DESTI_RS07895 and DESTI_RS26910
   KEGG R04748

16. butanoyl-CoA:acetyl-CoA C-butanoyltransferase, EC 2.3.1.16, 2.3.1.9
   Acetyl-CoA + Butyryl-CoA <=> CoA + 3-Oxohexanoyl-CoA  (cytosol)
   Genes: DESTI_RS26900 or (DESTI_RS06840 and DESTI_RS04010 and DESTI_RS10825 and DESTI_RS10725 and DESTI_RS08830 and DESTI_RS00950 and DESTI_RS18555 and DESTI_RS12235 and DESTI_RS11265 and DESTI_RS08185 and DESTI_RS07900 and DESTI_RS24990) or (DESTI_RS26890 and DESTI_RS06840 and DESTI_RS04010 and DESTI_RS10825 and DESTI_RS10725 and DESTI_RS08830 and DESTI_RS00950 and DESTI_RS18555 and DESTI_RS12235 and DESTI_RS11265 and DESTI_RS07900 and DESTI_RS24990)
   KEGG R01177

17. (S)-3-Hydroxytetradecanoyl-CoA hydro-lyase, EC 4.2.1.17, 4.2.1.74
   (S)-3-Hydroxytetradecanoyl-CoA <=> H2O + (2E)-Tetradecenoyl-CoA  (cytosol)
   Genes: DESTI_RS14685 and DESTI_RS07400 and DESTI_RS24870 and DESTI_RS05925 and DESTI_RS00370 and DESTI_RS11260 and DESTI_RS10720 and DESTI_RS14960 and DESTI_RS07580 and DESTI_RS28585 and DESTI_RS07395
   KEGG R04740

18. (S)-Hydroxyhexanoyl-CoA hydro-lyase, EC 4.2.1.-, 4.2.1.17, 4.2.1.74
   (S)-Hydroxyhexanoyl-CoA => H2O + (2E)-Hexenoyl-CoA  (cytosol)
   KEGG R04749

Subsystem: Fatty acid elongation